One subsystem of Halomonas_elongata_ModelV2 (EnuhBlaise/Halomonas-elongata-Genome-Scale-Model), a genome-scale metabolic model of Halomonas elongata: 7 reactions and 9 genes.
The model file names no subsystems; reactions are grouped by the subsystem or pathway that their identifiers have in BiGG, VMH, KEGG or MetaCyc, so a group may be only a fragment of its pathway.

1. Isocitrate lyase, EC 4.1.3.1
   Isocitrate => Glyoxylate + Succinate  (cytosol)
   Genes: fig_6666666_879901_peg_3580

2. Malate synthase, EC 2.3.3.9
   Acetyl-CoA + Glyoxylate + H2O => CoA + H+ + L-Malate  (cytosol)
   Genes: fig_6666666_879901_peg_3025

3. Malic enzyme (NAD), EC 1.1.1.39
   L-Malate + NAD+ => CO2 + NADH + Pyruvate  (cytosol)
   Genes: fig_6666666_879901_peg_2297 or fig_6666666_879901_peg_2452

4. Inorganic diphosphatase, EC 3.6.1.1
   H2O + Diphosphate => H+ + 2 Phosphate  (cytosol)
   Genes: fig_6666666_879901_peg_2338 or fig_6666666_879901_peg_2361 or fig_6666666_879901_peg_2725

5. Inorganic triphosphatase, EC 3.6.1.25
   H2O + Inorganic triphosphate => H+ + Phosphate + Diphosphate  (cytosol)
   Genes: fig_6666666_879901_peg_2725

6. Phosphoenolpyruvate carboxylase, EC 4.1.1.31
   CO2 + H2O + Phosphoenolpyruvate => H+ + Oxaloacetate + Phosphate  (cytosol)
   Genes: fig_6666666_879901_peg_2449

7. Phosphoenolpyruvate carboxykinase, EC 4.1.1.49
   ATP + Oxaloacetate => ADP + CO2 + Phosphoenolpyruvate  (cytosol)
   Genes: fig_6666666_879901_peg_1772

Genes: fig_6666666_879901_peg_3580, fig_6666666_879901_peg_3025, fig_6666666_879901_peg_2297, fig_6666666_879901_peg_2452, fig_6666666_879901_peg_2338, fig_6666666_879901_peg_2361, fig_6666666_879901_peg_2725, fig_6666666_879901_peg_2449, fig_6666666_879901_peg_1772

Subsystem: Anaplerotic Reactions